One subsystem of Path2Models BMID000000142029, a genome-scale metabolic model of Shewanella baltica (strain OS678): 3 reactions and 2 genes.
The model assigns no subsystems; reactions are grouped by the KEGG pathway of their KEGG reaction, so a group may be only a fragment of its pathway. Arrows are two-way because the pipeline did not curate directions.

reaction | equation | compartment | EC | gene rule | PMID
R08042 | H2O + 2-hydroxylamino-4,6-dinitrotoluene + 2 NAD(+) <-> 2 H(+) + 2 NADH(2-) + 2,4,6-trinitrotoluene | intracellular | 1.-.-.- | SBAL678_RS25805 or nfsB | -
R08017 | 2 H(+) + 2 NADH(2-) + 2,4,6-trinitrotoluene <-> 4-hydroxylamino-2,6-dinitrotoluene + H2O + 2 NAD(+) | intracellular | 1.-.-.- | SBAL678_RS25805 or nfsB | -
R08014 | 2 H(+) + 2,4,6-trinitrotoluene + 2 NADPH <-> 4-hydroxylamino-2,6-dinitrotoluene + H2O + 2 NADP(+) | intracellular | 1.-.-.-, 1.7.1.- | SBAL678_RS25805 or nfsB | -

Subsystem: Nitrotoluene degradation